1261062.4 (emmamglass/bacterialvaginosis_interactions): Fructose and mannose metabolism
Organism: Gardnerella pickettii JCP8017A
7 reactions and 7 genes.
The model file names no subsystems; reactions are grouped by the subsystem or pathway that their identifiers have in BiGG, VMH, KEGG or MetaCyc, so a group may be only a fragment of its pathway.
Gene identifiers with a prefix, such as gvh:HMPREF9231_0350, appear to be sequence matches in KEGG and can belong to other species.

- D-Fructose + ATP ⇌ 6-O-phosphonato-beta-D-fructofuranose + ADP + H+ in the cytosol. ATP:D-fructose 6-phosphotransferase (EC 2.7.1.1, 2.7.1.4), encoded by gvh:HMPREF9231_0350.
- D-Mannose1-phosphate + GTP → GDP-mannose + PPi in the cytosol. Mannose-1-Phosphate Guanylyltransferase (EC 2.7.7.13), encoded by ful:C4N20_04100.
- D-Mannose1-phosphate ⇌ D-mannose-6-phosphate in the cytosol. D-Mannose 6-phosphate 1,6-phosphomutase (EC 5.4.2.8), encoded by actz:CWT12_07370.
- L-Fucose + NAD ⇌ L-Fucono-1,5-lactone + NADH + H+ in the cytosol. L-fucose:NAD+ 1-oxidoreductase (EC 1.1.1.122), encoded by gvg:HMPREF0421_20694.
- L-Fuconate → 2-Dehydro-3-deoxy-L-fuconate + H2O in the cytosol. L-Fuconate hydro-lyase (EC 4.2.1.68), encoded by gvg:HMPREF0421_20695.
- D-fructose-1-phosphate ⇌ D-Glyceraldehyde + Glycerone-phosphate in the cytosol. D-Fructose 1-phosphate D-glyceraldehyde-3-phosphate-lyase (EC 4.1.2.13), encoded by gvg:HMPREF0421_20056.
- L-Fuculose1-phosphate ⇌ Glycerone-phosphate + L-Lactaldehyde in the cytosol. L-Fuculose-1-Phosphate Lactaldehyde-Lyase (EC 4.1.2.17), encoded by rpne:NCTC8284_00979.

Genes: gvh:HMPREF9231_0350, ful:C4N20_04100, actz:CWT12_07370, gvg:HMPREF0421_20694, gvg:HMPREF0421_20695, gvg:HMPREF0421_20056, rpne:NCTC8284_00979